Reactions with no subsystem in Clostridium tyrobutyricum (part 2 of 2)
Subsystem of KBase model GCF_001642655.1, a genome-scale metabolic model of Clostridium tyrobutyricum. It holds 250 reactions and 182 genes.

122. 12-methyl-3-oxo-tetra-decanoyl-ACP:NADP+ oxidoreductase, EC 1.1.1.0
   NADPH + H+ + 12-methyl-3-oxo-tetra-decanoyl-ACP ⇌ NADP + 12-methyl-3-hydroxy-tetra-decanoyl-ACP  (cytosol)
   Genes: ymfI [CTK_RS05605] and CTK_RS12995 and CTK_RS06075 and CTK_RS03290 and CTK_RS07500 and fabG [CTK_RS14670]

123. 12-methyl-3-hydroxy-tetra-decanoyl-ACP hydro-lyase, EC 4.2.1.0
   12-methyl-3-hydroxy-tetra-decanoyl-ACP → H2O + 12-methyl-trans-tetra-dec-2-enoyl-ACP  (cytosol)

124. 12-methyl-trans-tetra-dec-2-enoyl-ACP:NAD+ oxidoreductase (A-specific), EC 1.3.1.0
   NADH + H+ + 12-methyl-trans-tetra-dec-2-enoyl-ACP → NAD + 12-methyl-tetra-decanoyl-ACP  (cytosol)

125. 12-methyl-tetra-decanoyl-ACP:malonyl-[acyl-carrier-protein] C-acyltransferase (decarboxylating), EC 2.3.1.0
   Malonyl-acyl-carrierprotein- + 12-methyl-tetra-decanoyl-ACP → CO2 + ACP + 14-methyl-3-oxo-hexa-decanoyl-ACP  (cytosol)
   Genes: CTK_RS14685 and fabF [CTK_RS14665] and CTK_RS06525

126. 14-methyl-3-oxo-hexa-decanoyl-ACP:NADP+ oxidoreductase, EC 1.1.1.0
   NADPH + H+ + 14-methyl-3-oxo-hexa-decanoyl-ACP ⇌ NADP + 14-methyl-3-hydroxy-hexa-decanoyl-ACP  (cytosol)
   Genes: ymfI [CTK_RS05605] and CTK_RS12995 and CTK_RS06075 and CTK_RS03290 and CTK_RS07500 and fabG [CTK_RS14670]

127. 14-methyl-3-hydroxy-hexa-decanoyl-ACP hydro-lyase, EC 4.2.1.0
   14-methyl-3-hydroxy-hexa-decanoyl-ACP → H2O + 14-methyl-trans-hexa-dec-2-enoyl-ACP  (cytosol)

128. 14-methyl-trans-hexa-dec-2-enoyl-ACP:NAD+ oxidoreductase (A-specific), EC 1.3.1.0
   NADH + H+ + 14-methyl-trans-hexa-dec-2-enoyl-ACP → NAD + 14-methyl-hexa-decanoyl-ACP  (cytosol)

129. (S,S)-Butane-2,3-diol:NAD+ oxidoreductase
   NAD + (S,S)-2,3-Butanediol ⇌ NADH + H+ + (S)-Acetoin  (cytosol)
   Genes: CTK_RS07810

130. DNA replication
   → DNA replication  (cytosol)
   Genes: CTK_RS09235 and CTK_RS12190 and CTK_RS14375 and holA [CTK_RS11690] and CTK_RS00360 and ligA [CTK_RS12675] and dnaA [CTK_RS00005] and CTK_RS10470 and gyrA [CTK_RS00035] and CTK_RS05155 and CTK_RS13425 and gyrB [CTK_RS00030] and dnaG [CTK_RS11550] and dnaX [CTK_RS00185] and CTK_RS09820 and smc [CTK_RS08715] and pcrA [CTK_RS12680] and topA [CTK_RS08640] and CTK_RS14915 and CTK_RS04775 and scpB [CTK_RS09230] and CTK_RS10465 and priA [CTK_RS08855] and dnaN [CTK_RS00010]

131. aminopeptidase, EC 3.4.13.18
   H2O + gly-asp-L ⇌ Glycine + L-Aspartate  (cytosol)
   Genes: (map [CTK_RS03570] and map [CTK_RS13910]) or (CTK_RS09455 and CTK_RS05930) or iadA [CTK_RS05980]

132. Gly-Phe aminopeptidase, EC 3.4.11.2
   H2O + Gly-Phe ⇌ Glycine + L-Phenylalanine  (cytosol)
   Genes: (map [CTK_RS03570] and map [CTK_RS13910]) or (CTK_RS09455 and CTK_RS05930) or iadA [CTK_RS05980]

133. aminopeptidase, EC 3.4.13.18
   H2O + L-alanylglycine ⇌ Glycine + L-Alanine  (cytosol)
   Genes: (map [CTK_RS03570] and map [CTK_RS13910]) or (CTK_RS09455 and CTK_RS05930) or iadA [CTK_RS05980]

134. Gly-Try aminopeptidase, EC 3.4.11.2
   H2O + Gly-Tyr ⇌ Glycine + L-Tyrosine  (cytosol)
   Genes: (map [CTK_RS03570] and map [CTK_RS13910]) or (CTK_RS09455 and CTK_RS05930) or iadA [CTK_RS05980]

135. aminopeptidase, EC 3.4.13.18
   H2O + Gly-Gln ⇌ Glycine + L-Glutamine  (cytosol)
   Genes: (map [CTK_RS03570] and map [CTK_RS13910]) or (CTK_RS09455 and CTK_RS05930) or iadA [CTK_RS05980]

136. Gly-Cys aminopeptidase, EC 3.4.11.2
   H2O + Gly-Cys ⇌ Glycine + L-Cysteine  (cytosol)
   Genes: (map [CTK_RS03570] and map [CTK_RS13910]) or (CTK_RS09455 and CTK_RS05930) or iadA [CTK_RS05980]

137. methionyl aminopeptidase
   H2O + gly-glu-L ⇌ L-Glutamate + Glycine  (cytosol)
   Genes: (map [CTK_RS03570] and map [CTK_RS13910]) or (CTK_RS09455 and CTK_RS05930) or iadA [CTK_RS05980]

138. 10-Formyltetrahydrofolate:L-glutamate ligase (ADP-forming), EC 6.3.2.12, 6.3.2.17
   ATP + L-Glutamate + 10-Formyltetrahydrofolate → ADP + Phosphate + H+ + 10-Formyl-THF-L-glutamate  (cytosol)
   Genes: CTK_RS11970

139. methionyl aminopeptidase
   H2O + ala-L-glu-L ⇌ L-Glutamate + L-Alanine  (cytosol)
   Genes: (map [CTK_RS03570] and map [CTK_RS13910]) or (CTK_RS09455 and CTK_RS05930) or iadA [CTK_RS05980]

140. 4-Hydroxy-L-glutamate:2-oxoglutarate aminotransferase, EC 2.6.1.23
   2-Oxoglutarate + 4-Hydroxy-L-glutamate ⇌ L-Glutamate + 4-Hydroxy-2-oxoglutarate  (cytosol)
   Genes: pdxR [CTK_RS04520] and CTK_RS03955 and CTK_RS10625 and CTK_RS01670 and CTK_RS08445 and CTK_RS06400 and CTK_RS02975

141. methionyl aminopeptidase
   H2O + ala-L-Thr-L ⇌ L-Alanine + L-Threonine  (cytosol)
   Genes: (map [CTK_RS03570] and map [CTK_RS13910]) or (CTK_RS09455 and CTK_RS05930) or iadA [CTK_RS05980]

142. aminopeptidase, EC 3.4.13.18
   H2O + Ala-Gln ⇌ L-Alanine + L-Glutamine  (cytosol)
   Genes: (map [CTK_RS03570] and map [CTK_RS13910]) or (CTK_RS09455 and CTK_RS05930) or iadA [CTK_RS05980]

143. aminopeptidase, EC 3.4.13.18
   H2O + ala-L-asp-L ⇌ L-Alanine + L-Aspartate  (cytosol)
   Genes: (map [CTK_RS03570] and map [CTK_RS13910]) or (CTK_RS09455 and CTK_RS05930) or iadA [CTK_RS05980]

144. aminopeptidase, EC 3.4.13.18
   H2O + Ala-His ⇌ L-Alanine + L-Histidine  (cytosol)
   Genes: (map [CTK_RS03570] and map [CTK_RS13910]) or (CTK_RS09455 and CTK_RS05930) or iadA [CTK_RS05980]

145. methionyl aminopeptidase
   H2O + H+ + met-L-ala-L ⇌ L-Alanine + L-Methionine  (cytosol)
   Genes: (map [CTK_RS03570] and map [CTK_RS13910]) or (CTK_RS09455 and CTK_RS05930) or iadA [CTK_RS05980]

146. aminopeptidase, EC 3.4.13.18
   H2O + Gly-Met ⇌ Glycine + L-Methionine  (cytosol)
   Genes: (map [CTK_RS03570] and map [CTK_RS13910]) or (CTK_RS09455 and CTK_RS05930) or iadA [CTK_RS05980]

147. Gly-Leu aminopeptidase, EC 3.4.11.2
   H2O + Gly-Leu ⇌ Glycine + L-Leucine  (cytosol)
   Genes: (map [CTK_RS03570] and map [CTK_RS13910]) or (CTK_RS09455 and CTK_RS05930) or iadA [CTK_RS05980]

148. methionyl aminopeptidase
   H2O + gly-asn-L ⇌ Glycine + L-Asparagine  (cytosol)
   Genes: (map [CTK_RS03570] and map [CTK_RS13910]) or (CTK_RS09455 and CTK_RS05930) or iadA [CTK_RS05980]

149. isopentadecanoyl-lipoteichoic acid synthesis (n=24), linked, glucose substituted, EC 2.4.1.52
   24 UDP-glucose + Isopentadecanoyllipoteichoic acid (n=24), linked, unsubstituted ⇌ 24 UDP + Isopentadecanoyllipoteichoic acid (n=24), linked, glucose substituted  (cytosol)
   Genes: CTK_RS04255

150. anteisopentadecanoyl-UDP-glucosyltransferase (monoglucosyl)
   UDP-glucose + 1,2-Dianteisopentadecanoyl-sn-glycerol ⇌ UDP + Monoglucosyl-1,2 dianteisopentadecanoylglycerol  (cytosol)
   Genes: CTK_RS00700

151. anteisopentadecanoyl-UDP-glucosyltransferase (diglucosyl)
   UDP-glucose + Monoglucosyl-1,2 dianteisopentadecanoylglycerol ⇌ UDP + Diglucosyl-1,2 dianteisopentadecanoylglycerol  (cytosol)
   Genes: CTK_RS00700

152. Methyltransferase, EC 2.1.1.-
   S-Adenosyl-homocysteine + H+ + 5-Methyltetrahydropteroyltri-L-glutamate ⇌ S-Adenosyl-L-methionine + Tetrahydropteroyltri-L-glutamate  (cytosol)
   Genes: metE [CTK_RS12315]

153. 4-methyl-pentanoyl-ACP:malonyl-[acyl-carrier-protein] C-acyltransferase (decarboxylating), EC 2.3.1.0
   Malonyl-acyl-carrierprotein- + 4-methyl-pentanoyl-ACP → CO2 + ACP + 6-methyl-3-oxo-heptanoyl-ACP  (cytosol)
   Genes: CTK_RS14685 and fabF [CTK_RS14665] and CTK_RS06525

154. 6-methyl-3-oxo-heptanoyl-ACP:NADP+ oxidoreductase, EC 1.1.1.0
   NADPH + H+ + 6-methyl-3-oxo-heptanoyl-ACP ⇌ NADP + 6-methyl-3-hydroxy-heptanoyl-ACP  (cytosol)
   Genes: ymfI [CTK_RS05605] and CTK_RS12995 and CTK_RS06075 and CTK_RS03290 and CTK_RS07500 and fabG [CTK_RS14670]

155. anteisoheptadecanoyl-UDP-glucosyltransferase (monoglucosyl)
   UDP-glucose + 1,2-Dianteisoheptadecanoyl-sn-glycerol ⇌ UDP + Monoglucosyl-1,2 dianteisoheptadecanoylglycerol  (cytosol)
   Genes: CTK_RS00700

156. anteisoheptadecanoyl-UDP-glucosyltransferase (diglucosyl)
   UDP-glucose + Monoglucosyl-1,2 dianteisoheptadecanoylglycerol ⇌ UDP + Diglucosyl-1,2 dianteisoheptadecanoylglycerol  (cytosol)
   Genes: CTK_RS00700

157. anteisoheptadecanoyl-lipoteichoic acid synthesis (n=24), linked, unsubstituted, EC 2.7.8.12
   24 CDPglycerol + Diglucosyl-1,2 dianteisoheptadecanoylglycerol → 24 CMP + 24 H+ + Anteisoheptadecanoyllipoteichoic acid (n=24), linked, unsubstituted  (cytosol)

158. anteisoheptadecanoyl-lipoteichoic acid synthesis (n=24), linked, N-acetylglucosamine substituted, EC 2.7.8.-
   24 UDP-N-acetylglucosamine + Anteisoheptadecanoyllipoteichoic acid (n=24), linked, unsubstituted ⇌ 24 UDP + Anteisoheptadecanoyllipoteichoic acid (n=24), linked, N-acetyl-D-glucosamine  (cytosol)
   Genes: CTK_RS00790

159. anteisoheptadecanoyl-lipoteichoic acid synthesis (n=24), linked, glucose substituted, EC 2.4.1.52
   24 UDP-glucose + Anteisoheptadecanoyllipoteichoic acid (n=24), linked, unsubstituted ⇌ 24 UDP + Anteisoheptadecanoyllipoteichoic acid (n=24), linked, glucose substituted  (cytosol)
   Genes: CTK_RS04255

160. anteisoheptadecanoyl-lipoteichoic acid synthesis (n=24), unlinked, D-alanine substituted
   24 ATP + 24 D-Alanine + Anteisoheptadecanoyllipoteichoic acid (n=24), linked, unsubstituted → 24 PPi + 24 AMP + 48 H+ + Anteisoheptadecanoyllipoteichoic acid (n=24), linked, D-alanine substituted  (cytosol)

161. 2-Acetolactate carboxy-lyase, EC 4.1.1.5
   H+ + ALCTT → CO2 + ACTN  (cytosol)
   Genes: budA [CTK_RS02990]

162. NAD kinase (dTTP), EC 2.7.1.23
   NAD + TTP ⇌ NADP + H+ + dTDP  (cytosol)
   Genes: CTK_RS09365

163. palmitoyl-lipoteichoic acid synthesis (n=24), linked, N-acetylglucosamine substituted, EC 2.7.8.-
   24 UDP-N-acetylglucosamine + Palmitoyllipoteichoic acid (n=24), linked, unsubstituted ⇌ 24 UDP + Palmitoyllipoteichoic acid (n=24), linked, N-acetyl-D-glucosamine  (cytosol)
   Genes: CTK_RS00790

164. methionyl aminopeptidase
   H2O + gly-pro-L → Glycine + L-Proline  (cytosol)
   Genes: (map [CTK_RS03570] and map [CTK_RS13910]) or (CTK_RS09455 and CTK_RS05930) or iadA [CTK_RS05980]

165. (S)-2-methylbutanoyl-CoA:oxygen 2,3-oxidoreductase, EC 1.3.99.2
   O2 + 2 2-Methylbutyryl-CoA → 2 H2O + 2 Tiglyl-CoA  (cytosol)
   Genes: CTK_RS03340 and CTK_RS13615 and CTK_RS12805 and CTK_RS12720

166. FACOAL150(anteiso), EC 6.2.1.3
   ATP + CoA + fa4 → PPi + AMP + fa4coa  (cytosol)
   Genes: CTK_RS03615

167. 6-methyl-heptanoyl-ACP:malonyl-[acyl-carrier-protein] C-acyltransferase (decarboxylating), EC 2.3.1.0
   Malonyl-acyl-carrierprotein- + 6-methyl-heptanoyl-ACP → CO2 + ACP + 8-methyl-3-oxo-nonanoyl-ACP  (cytosol)
   Genes: CTK_RS14685 and fabF [CTK_RS14665] and CTK_RS06525

168. 8-methyl-3-oxo-nonanoyl-ACP:NADP+ oxidoreductase, EC 1.1.1.0
   NADPH + H+ + 8-methyl-3-oxo-nonanoyl-ACP ⇌ NADP + 8-methyl-3-hydroxy-nonanoyl-ACP  (cytosol)
   Genes: ymfI [CTK_RS05605] and CTK_RS12995 and CTK_RS06075 and CTK_RS03290 and CTK_RS07500 and fabG [CTK_RS14670]

169. anteisopentadecanoyl-lipoteichoic acid synthesis (n=24), linked, N-acetylglucosamine substituted, EC 2.7.8.-
   24 UDP-N-acetylglucosamine + Anteisopentadecanoyllipoteichoic acid (n=24), linked, unsubstituted ⇌ 24 UDP + Anteisopentadecanoyllipoteichoic acid (n=24), linked, N-acetyl-D-glucosamine  (cytosol)
   Genes: CTK_RS00790

170. NCAIR synthetase and NCAIR mutase
   ATP + H2CO3 + AIR → ADP + Phosphate + H+ + 5'-Phosphoribosyl-4-carboxy-5-aminoimidazole  (cytosol)
   Genes: purE [CTK_RS11465]

171. 4-amino-5-hydroxymethyl-2-methylpyrimidine synthetase
   H2O + AIR ⇌ 0.5 O2 + Phosphate + H+ + Glycolaldehyde + Toxopyrimidine  (cytosol)
   Genes: thiC [CTK_RS09825]

172. Acetyl-CoA:carbon-dioxide ligase (ADP-forming), EC 6.4.1.2
   Acetyl-CoA + Carboxybiotin-carboxyl-carrier protein → Malonyl-CoA + Holo-[carboxylase]  (cytosol)
   Genes: CTK_RS14640 and accD [CTK_RS14645]

173. guanylate kinase (GMP:dATP)
   H+ + dATP + GMP ⇌ GDP + dADP  (cytosol)
   Genes: gmk [CTK_RS08870] and CTK_RS03960

174. RNA transcription
   → RNA transcription  (cytosol)
   Genes: CTK_RS13880 and CTK_RS12410 and CTK_RS07155 and rpoB [CTK_RS14060] and rnc [CTK_RS08725] and trmD [CTK_RS08680] and rpoD [CTK_RS11545] and rpoC [CTK_RS14055] and nusA [CTK_RS08555] and rnpA [CTK_RS15000]

175. isotetradecanoyl-UDP-glucosyltransferase (monoglucosyl)
   UDP-glucose + 1,2-Diisotetradecanoyl-sn-glycerol ⇌ UDP + Monoglucosyl-1,2 diisotetradecanoylglycerol  (cytosol)
   Genes: CTK_RS00700

176. isotetradecanoyl-UDP-glucosyltransferase (diglucosyl)
   UDP-glucose + Monoglucosyl-1,2 diisotetradecanoylglycerol ⇌ UDP + Diglucosyl-1,2 diisotetradecanoylglycerol  (cytosol)
   Genes: CTK_RS00700

177. aminopeptidase, EC 3.4.13.18
   H2O + Ala-Leu → L-Alanine + L-Leucine  (cytosol)
   Genes: (map [CTK_RS03570] and map [CTK_RS13910]) or (CTK_RS09455 and CTK_RS05930) or iadA [CTK_RS05980]

178. myristoyl-lipoteichoic acid synthesis (n=24), linked, glucose substituted, EC 2.4.1.52
   24 UDP-glucose + Myristoyllipoteichoic acid (n=24), linked, unsubstituted ⇌ 24 UDP + Myristoyllipoteichoic acid (n=24), linked, glucose substituted  (cytosol)
   Genes: CTK_RS04255

179. FACOAL170(anteiso), EC 6.2.1.3
   ATP + CoA + fa12 → PPi + AMP + fa12coa  (cytosol)
   Genes: CTK_RS03615

180. Protein biosynthesis
   → Protein biosynthesis  (cytosol)
   Genes: rpmD [CTK_RS13930] and gatB [CTK_RS12655] and pheT [CTK_RS04105] and argS [CTK_RS07620] and rpsS [CTK_RS14000] and rplW [CTK_RS14010] and rplA [CTK_RS14075] and rplJ [CTK_RS14070] and rplO [CTK_RS13925] and cysS [CTK_RS07375] and rpmC [CTK_RS13980] and rpsB [CTK_RS08630] and rpsH [CTK_RS13950] and rplR [CTK_RS13940] and rplV [CTK_RS13995] and rplP [CTK_RS13985] and rplL [CTK_RS14065] and rplU [CTK_RS11750] and thrS [CTK_RS12085] and rplI [CTK_RS14890] and rpsD [CTK_RS13885] and lysS [CTK_RS14275] and tyrS [CTK_RS13000] and rplX [CTK_RS13965] and rpmG [CTK_RS14095] and rpsT [CTK_RS11685] and asnS [CTK_RS14565] and rpsI [CTK_RS13845] and rpsE [CTK_RS13935] and rpmE [CTK_RS00730] and rplM [CTK_RS13850] and leuS [CTK_RS01015] and rpmF [CTK_RS08740] and rpsP [CTK_RS08695] and gatC [CTK_RS12665] and aspS [CTK_RS04435] and rpsF [CTK_RS14920] and rpsQ [CTK_RS13975] and hisS [CTK_RS04430] and rpsU [CTK_RS11620] and rpmB [CTK_RS08800] and rplE [CTK_RS13960] and rplB [CTK_RS14005] and rplQ [CTK_RS13875] and rpsC [CTK_RS13990] and serS [CTK_RS00090] and rpsK [CTK_RS13890] and rpsR [CTK_RS14910] and rpsJ [CTK_RS14025] and metG [CTK_RS00460] and rplN [CTK_RS13970] and pheS [CTK_RS04100] and CTK_RS03275 and trpS [CTK_RS13040] and rpsL [CTK_RS14045] and ileS [CTK_RS00555] and CTK_RS13955 and CTK_RS11975 and rplD [CTK_RS14015] and rpsG [CTK_RS14040] and rplS [CTK_RS08675] and rpsO [CTK_RS08515] and cysS [CTK_RS14135] and gltX [CTK_RS08410] and rplF [CTK_RS13945] and rplT [CTK_RS04090] and tilS [CTK_RS14315] and rpmI [CTK_RS04085] and rpmJ [CTK_RS13900] and rplC [CTK_RS14020] and fmt [CTK_RS08845] and alaS [CTK_RS09090] and rpmA [CTK_RS11740] and gatA [CTK_RS12660] and rpsM [CTK_RS13895]

181. stearoyl-UDP-glucosyltransferase (monoglucosyl)
   UDP-glucose + 1,2-Diacyl-sn-glycerol dioctadecanoyl ⇌ UDP + Monoglucosyl-1,2 distearoylglycerol  (cytosol)
   Genes: CTK_RS00700

182. stearoyl-UDP-glucosyltransferase (diglucosyl)
   UDP-glucose + Monoglucosyl-1,2 distearoylglycerol ⇌ UDP + Diglucosyl-1,2 distearoylglycerol  (cytosol)
   Genes: CTK_RS00700

183. stearoyl-lipoteichoic acid synthesis (n=24), linked, unsubstituted, EC 2.7.8.12
   24 CDPglycerol + Diglucosyl-1,2 distearoylglycerol → 24 CMP + 24 H+ + Stearoyllipoteichoic acid (n=24), linked, unsubstituted  (cytosol)

184. stearoyl-lipoteichoic acid synthesis (n=24), linked, N-acetylglucosamine substituted, EC 2.7.8.-
   24 UDP-N-acetylglucosamine + Stearoyllipoteichoic acid (n=24), linked, unsubstituted ⇌ 24 UDP + Stearoyllipoteichoic acid (n=24), linked, N-acetyl-D-glucosamine  (cytosol)
   Genes: CTK_RS00790

185. stearoyl-lipoteichoic acid synthesis (n=24), linked, glucose substituted, EC 2.4.1.52
   24 UDP-glucose + Stearoyllipoteichoic acid (n=24), linked, unsubstituted ⇌ 24 UDP + Stearoyllipoteichoic acid (n=24), linked, glucose substituted  (cytosol)
   Genes: CTK_RS04255

186. stearoyl-lipoteichoic acid synthesis (n=24), unlinked, D-alanine substituted
   24 ATP + 24 D-Alanine + Stearoyllipoteichoic acid (n=24), linked, unsubstituted → 24 PPi + 24 AMP + 48 H+ + Stearoyllipoteichoic acid (n=24), linked, D-alanine substituted  (cytosol)

187. 12-methyl-tridecanoyl-ACP:malonyl-[acyl-carrier-protein] C-acyltransferase (decarboxylating), EC 2.3.1.0
   Malonyl-acyl-carrierprotein- + 12-methyl-tridecanoyl-ACP → CO2 + ACP + 14-methyl-3-oxo-pentadecanoyl-ACP  (cytosol)
   Genes: CTK_RS14685 and fabF [CTK_RS14665] and CTK_RS06525

188. 14-methyl-3-oxo-pentadecanoyl-ACP:NADP+ oxidoreductase, EC 1.1.1.0
   NADPH + H+ + 14-methyl-3-oxo-pentadecanoyl-ACP ⇌ NADP + 14-methyl-3-hydroxy-pentadecanoyl-ACP  (cytosol)
   Genes: ymfI [CTK_RS05605] and CTK_RS12995 and CTK_RS06075 and CTK_RS03290 and CTK_RS07500 and fabG [CTK_RS14670]

189. anteisopentadecanoyl-lipoteichoic acid synthesis (n=24), linked, glucose substituted, EC 2.4.1.52
   24 UDP-glucose + Anteisopentadecanoyllipoteichoic acid (n=24), linked, unsubstituted ⇌ 24 UDP + Anteisopentadecanoyllipoteichoic acid (n=24), linked, glucose substituted  (cytosol)
   Genes: CTK_RS04255

190. isoheptadecanoyl-UDP-glucosyltransferase (monoglucosyl)
   UDP-glucose + 1,2-Diisoheptadecanoyl-sn-glycerol ⇌ UDP + Monoglucosyl-1,2 diisoheptadecanoylglycerol  (cytosol)
   Genes: CTK_RS00700

191. isoheptadecanoyl-UDP-glucosyltransferase (diglucosyl)
   UDP-glucose + Monoglucosyl-1,2 diisoheptadecanoylglycerol ⇌ UDP + Diglucosyl-1,2 diisoheptadecanoylglycerol  (cytosol)
   Genes: CTK_RS00700

192. isoheptadecanoyl-lipoteichoic acid synthesis (n=24), linked, unsubstituted, EC 2.7.8.12
   24 CDPglycerol + Diglucosyl-1,2 diisoheptadecanoylglycerol → 24 CMP + 24 H+ + Isoheptadecanoyllipoteichoic acid (n=24), linked, unsubstituted  (cytosol)

193. isoheptadecanoyl-lipoteichoic acid synthesis (n=24), linked, N-acetylglucosamine substituted, EC 2.7.8.-
   24 UDP-N-acetylglucosamine + Isoheptadecanoyllipoteichoic acid (n=24), linked, unsubstituted ⇌ 24 UDP + Isoheptadecanoyllipoteichoic acid (n=24), linked, N-acetyl-D-glucosamine  (cytosol)
   Genes: CTK_RS00790

194. isoheptadecanoyl-lipoteichoic acid synthesis (n=24), linked, glucose substituted, EC 2.4.1.52
   24 UDP-glucose + Isoheptadecanoyllipoteichoic acid (n=24), linked, unsubstituted ⇌ 24 UDP + Isoheptadecanoyllipoteichoic acid (n=24), linked, glucose substituted  (cytosol)
   Genes: CTK_RS04255

195. isoheptadecanoyl-lipoteichoic acid synthesis (n=24), unlinked, D-alanine substituted
   24 ATP + 24 D-Alanine + Isoheptadecanoyllipoteichoic acid (n=24), linked, unsubstituted → 24 PPi + 24 AMP + 48 H+ + Isoheptadecanoyllipoteichoic acid (n=24), linked, D-alanine substituted  (cytosol)

196. 2-Acetolactate methylmutase, EC 5.4.99.3
   ALCTT ⇌ 2-Oxo-3-hydroxyisovalerate  (cytosol)
   Genes: ilvC [CTK_RS07930]

197. 3-Oxooctodecanoyl-ACP:malonyl-[acyl-carrier-protein] C-acyltransferase (decarboxylating), EC 2.3.1.0
   hexadecanoyl-acp + Malonyl-acyl-carrierprotein- → CO2 + ACP + 3-Oxooctodecanoyl-ACP  (cytosol)
   Genes: CTK_RS14685 and fabF [CTK_RS14665] and CTK_RS06525

198. 3-Hydroxyoctodecanoyl-ACP:NADP+ oxidoreductase, EC 1.1.1.0
   NADPH + H+ + 3-Oxooctodecanoyl-ACP ⇌ NADP + 3-Hydroxyoctodecanoyl-ACP  (cytosol)
   Genes: ymfI [CTK_RS05605] and CTK_RS12995 and CTK_RS06075 and CTK_RS03290 and CTK_RS07500 and fabG [CTK_RS14670]

199. isopentadecanoyl-lipoteichoic acid synthesis (n=24), linked, N-acetylglucosamine substituted, EC 2.7.8.-
   24 UDP-N-acetylglucosamine + Isopentadecanoyllipoteichoic acid (n=24), linked, unsubstituted ⇌ 24 UDP + Isopentadecanoyllipoteichoic acid (n=24), linked, N-acetyl-D-glucosamine  (cytosol)
   Genes: CTK_RS00790

200. rxn04132
   H2O + 5-Hydroxyisourate → CO2 + H+ + (R)-Allantoin  (cytosol)

201. D-glucose aldose-ketose-isomerase, EC 5.3.1.5
   D-Glucose ⇌ D-Fructose  (cytosol)
   Genes: xylA [CTK_RS10155]

202. ATP:D-fructose 6-phosphotransferase, EC 2.7.1.1, 2.7.1.4
   ATP + D-Fructose ⇌ ADP + H+ + D-fructose-6-phosphate  (cytosol)
   Genes: CTK_RS01385

203. D-mannose-6-phosphate aldose-ketose-isomerase, EC 5.3.1.8
   D-mannose-6-phosphate ⇌ D-fructose-6-phosphate  (cytosol)
   Genes: CTK_RS13575 and CTK_RS02040

204. D-glucose-6-phosphate aldose-ketose-isomerase, EC 5.3.1.9
   D-glucose-6-phosphate ⇌ D-fructose-6-phosphate  (cytosol)
   Genes: CTK_RS12710

205. ATP:5-dehydro-2-deoxy-D-gluconate 6-phosphotransferase
   ATP + DKH ⇌ ADP + H+ + DKHP  (cytosol)
   Genes: CTK_RS02640 and CTK_RS03660 and iolC [CTK_RS02635]

206. FACOAL140(ISO), EC 6.2.1.3
   ATP + CoA + fa1 → PPi + AMP + fa1coa  (cytosol)
   Genes: CTK_RS03615

207. isotetradecanoyl-lipoteichoic acid synthesis (n=24), linked, glucose substituted, EC 2.4.1.52
   24 UDP-glucose + Isotetradecanoyllipoteichoic acid (n=24), linked, unsubstituted ⇌ 24 UDP + Isotetradecanoyllipoteichoic acid (n=24), linked, glucose substituted  (cytosol)
   Genes: CTK_RS04255

208. glycerol-3-phosphate: acyl-coa acyltransferase (16:0), EC 2.3.1.15
   H+ + Glycerol-3-phosphate + Palmitoyl-CoA → CoA + 1-hexadecanoyl-sn-glycerol 3-phosphate  (cytosol)
   Genes: plsX [CTK_RS08735]

209. palmitoyl-1-acylglycerol-3-phosphate O-acyltransferase, EC 2.3.1.51
   Palmitoyl-CoA + 1-hexadecanoyl-sn-glycerol 3-phosphate → CoA + 1,2-dihexadecanoyl-sn-glycerol 3-phosphate  (cytosol)
   Genes: CTK_RS01160 and CTK_RS03205

210. FACOAL170(ISO), EC 6.2.1.3
   ATP + CoA + fa11 → PPi + AMP + fa11coa  (cytosol)
   Genes: CTK_RS03615

211. isohexadecanoyl-UDP-glucosyltransferase (monoglucosyl)
   UDP-glucose + 1,2-Diisohexadecanoyl-sn-glycerol ⇌ UDP + Monoglucosyl-1,2 diisohexadecanoylglycerol  (cytosol)
   Genes: CTK_RS00700

212. isohexadecanoyl-UDP-glucosyltransferase (diglucosyl)
   UDP-glucose + Monoglucosyl-1,2 diisohexadecanoylglycerol ⇌ UDP + Diglucosyl-1,2 diisohexadecanoylglycerol  (cytosol)
   Genes: CTK_RS00700

213. palmitoyl-UDP-glucosyltransferase (monoglucosyl)
   UDP-glucose + 1,2-Diacyl-sn-glycerol dihexadecanoyl ⇌ UDP + Monoglucosyl-1,2 dipalmitoylglycerol  (cytosol)
   Genes: CTK_RS00700

214. palmitoyl-UDP-glucosyltransferase (diglucosyl)
   UDP-glucose + Monoglucosyl-1,2 dipalmitoylglycerol ⇌ UDP + Diglucosyl-1,2 dipalmitoylglycerol  (cytosol)
   Genes: CTK_RS00700

215. isohexadecanoyl-lipoteichoic acid synthesis (n=24), linked, glucose substituted, EC 2.4.1.52
   24 UDP-glucose + Isohexadecanoyllipoteichoic acid (n=24), linked, unsubstituted ⇌ 24 UDP + Isohexadecanoyllipoteichoic acid (n=24), linked, glucose substituted  (cytosol)
   Genes: CTK_RS04255

216. FACOAL150(ISO), EC 6.2.1.3
   ATP + CoA + fa3 → PPi + AMP + fa3coa  (cytosol)
   Genes: CTK_RS03615

217. Dihydrolipoamide:NAD+ oxidoreductase, EC 1.8.1.4
   NAD + Dihydrolipoamide ⇌ NADH + H+ + Lipoamide  (cytosol)
   Genes: lpdA [CTK_RS06330]

218. isohexadecanoyl-lipoteichoic acid synthesis (n=24), linked, N-acetylglucosamine substituted, EC 2.7.8.-
   24 UDP-N-acetylglucosamine + Isohexadecanoyllipoteichoic acid (n=24), linked, unsubstituted ⇌ 24 UDP + Isohexadecanoyllipoteichoic acid (n=24), linked, N-acetyl-D-glucosamine  (cytosol)
   Genes: CTK_RS00790

219. 1,4-alpha-glucan-branching enzyme
   Phosphate + Glycogen ⇌ Glucose-1-phosphate + glycogen(n-1)  (cytosol)
   Genes: CTK_RS14595

220. rxn04133
   H2O + 5-Hydroxyisourate → CO2 + H+ + Allantoin  (cytosol)

221. isopentadecanoyl-UDP-glucosyltransferase (monoglucosyl)
   UDP-glucose + 1,2-Diisopentadecanoyl-sn-glycerol ⇌ UDP + Monoglucosyl-1,2 diisopentadecanoylglycerol  (cytosol)
   Genes: CTK_RS00700

222. isopentadecanoyl-UDP-glucosyltransferase (diglucosyl)
   UDP-glucose + Monoglucosyl-1,2 diisopentadecanoylglycerol ⇌ UDP + Diglucosyl-1,2 diisopentadecanoylglycerol  (cytosol)
   Genes: CTK_RS00700

223. Nomega,Nomega'-dimethyl-L-arginine dimethylamidohydrolase, EC 3.5.3.18
   H2O + NG,NG-Dimethyl-L-arginine → Citrulline + (CH3)2NH  (cytosol)
   Genes: CTK_RS03005 and CTK_RS01645 and CTK_RS13740

224. 8-methyl-nonanoyl-ACP:malonyl-[acyl-carrier-protein] C-acyltransferase (decarboxylating), EC 2.3.1.0
   Malonyl-acyl-carrierprotein- + 8-methyl-nonanoyl-ACP → CO2 + ACP + 10-methyl-3-oxo-undecanoyl-ACP  (cytosol)
   Genes: CTK_RS14685 and fabF [CTK_RS14665] and CTK_RS06525

225. 10-methyl-3-oxo-undecanoyl-ACP:NADP+ oxidoreductase, EC 1.1.1.0
   NADPH + H+ + 10-methyl-3-oxo-undecanoyl-ACP ⇌ NADP + 10-methyl-3-hydroxy-undecanoyl-ACP  (cytosol)
   Genes: ymfI [CTK_RS05605] and CTK_RS12995 and CTK_RS06075 and CTK_RS03290 and CTK_RS07500 and fabG [CTK_RS14670]

226. myristoyl-UDP-glucosyltransferase (monoglucosyl)
   UDP-glucose + 1,2-Diacyl-sn-glycerol ditetradecanoyl ⇌ UDP + Monoglucosyl-1,2 dimyristoylglycerol  (cytosol)
   Genes: CTK_RS00700

227. myristoyl-UDP-glucosyltransferase (diglucosyl)
   UDP-glucose + Monoglucosyl-1,2 dimyristoylglycerol ⇌ UDP + Diglucosyl-1,2 dimyristoylglycerol  (cytosol)
   Genes: CTK_RS00700

228. hydrogen peroxide reductase (thioredoxin), EC 1.11.1.-
   H2O2 + trdrd → 2 H2O + trdox  (cytosol)
   Genes: CTK_RS08100 and trxA [CTK_RS13795]

229. myristoyl-lipoteichoic acid synthesis (n=24), linked, N-acetylglucosamine substituted, EC 2.7.8.-
   24 UDP-N-acetylglucosamine + Myristoyllipoteichoic acid (n=24), linked, unsubstituted ⇌ 24 UDP + Myristoyllipoteichoic acid (n=24), linked, N-acetyl-D-glucosamine  (cytosol)
   Genes: CTK_RS00790

230. 2-Methylpropanoyl-CoA:oxygen 2,3-oxidoreductase, EC 1.3.99.2
   O2 + 2 Isobutyryl-CoA → 2 H2O + 2 Methacrylyl-CoA  (cytosol)
   Genes: CTK_RS03340 and CTK_RS13615 and CTK_RS12805 and CTK_RS12720

231. isotetradecanoyl-lipoteichoic acid synthesis (n=24), linked, N-acetylglucosamine substituted, EC 2.7.8.-
   24 UDP-N-acetylglucosamine + Isotetradecanoyllipoteichoic acid (n=24), linked, unsubstituted ⇌ 24 UDP + Isotetradecanoyllipoteichoic acid (n=24), linked, N-acetyl-D-glucosamine  (cytosol)
   Genes: CTK_RS00790

232. 10-methyl-undecanoyl-ACP:malonyl-[acyl-carrier-protein] C-acyltransferase (decarboxylating), EC 2.3.1.0
   Malonyl-acyl-carrierprotein- + 10-methyl-undecanoyl-ACP → CO2 + ACP + 12-methyl-3-oxo-tridecanoyl-ACP  (cytosol)
   Genes: CTK_RS14685 and fabF [CTK_RS14665] and CTK_RS06525

233. 12-methyl-3-oxo-tridecanoyl-ACP:NADP+ oxidoreductase, EC 1.1.1.0
   NADPH + H+ + 12-methyl-3-oxo-tridecanoyl-ACP ⇌ NADP + 12-methyl-3-hydroxy-tridecanoyl-ACP  (cytosol)
   Genes: ymfI [CTK_RS05605] and CTK_RS12995 and CTK_RS06075 and CTK_RS03290 and CTK_RS07500 and fabG [CTK_RS14670]

234. 2-octaprenyl-6-methoxyphenol hydroxylase
   O2 + 2-Octaprenyl-6-methoxyphenol → H2O + 2-Octaprenyl-6-methoxy-1,4-benzoquinone  (cytosol)

235. 2-Deoxyuridine,2-oxoglutarate:oxygen oxidoreductase (2'-hydroxylating), EC 1.14.11.3
   CO2 + Succinate + Uridine → O2 + 2-Oxoglutarate + Deoxyuridine  (cytosol)

236. CDP-glycerol:poly(glycerophosphate) glycerophosphotransferase, EC 2.7.8.12
   45 CDPglycerol + N-Acetyl-beta-D-mannosaminyl-1,4-N-acetyl-D- glucosaminyldiphosphoundecaprenol → 45 CMP + 45 H+ + Prenol-45n teichoic acid  (cytosol)

237. Poly(glycerol-phosphate) alpha-glucosyltransferase, EC 2.4.1.52
   45 UDP-glucose + Prenol-45n teichoic acid ⇌ 45 UDP + Prenol-45n teichoic acid-glucose substituted  (cytosol)
   Genes: CTK_RS04255

238. D-alanine-poly(phosphoribitol) ligase, EC 6.1.1.13
   45 ATP + 45 D-Alanine + Prenol-45n teichoic acid → 45 PPi + 45 AMP + 90 H+ + Prenol-45n teichoic acid-alanine substituted  (cytosol)

239. S-Adenosyl-L-methionine hydrolase, EC 3.3.1.2
   H+ + 5-Methylthioadenosine + L-Homoserine → H2O + S-Adenosyl-L-methionine  (cytosol)

240. citrate oxaloacetate-lyase (forming acetate from the pro-S carboxymethyl group of citrate), EC 4.1.3.6
   Acetate + Oxaloacetate → Citrate  (cytosol)

241. citrate hydroxymutase, EC 4.2.1.3
   Citrate ⇌ Isocitrate  (cytosol)
   Genes: CTK_RS03215

242. rxn12008, EC 2.5.1.-
   Isopentenyldiphosphate + all-trans-Heptaprenyl diphosphate → PPi + H+ + Farnesylfarnesylgeraniol  (cytosol)

243. 2-octaprenylphenol hydroxylase
   O2 + 2 2-Octaprenylphenol → 2 2-Octaprenyl-6-hydroxyphenol  (cytosol)

244. 4-hydroxy-benzyl-alcohol dehydrogenase
   NAD + 4-Hydroxy-benzylalcohol → NADH + H+ + p-Hydroxybenzaldehyde  (cytosol)

245. TECA4S
   H2O + 30 UDP-glucose + 30 UDP-N-acetyl-D-galactosamine → 30 UDP + 30 H+ + 30 UMP + tcam  (cytosol)

246. Adenosine 3',5'-bisphosphate 3'-phosphohydrolase, EC 3.1.3.7
   H2O + Adenosine 3-5-bisphosphate → Phosphate + AMP  (cytosol)

247. pyruvate ferredoxin oxidoreductase, EC 1.2.7.1
   CO2 + Acetyl-CoA + H+ + Reducedferredoxin ⇌ CoA + Pyruvate + Oxidizedferredoxin  (cytosol)
   Genes: nifJ [CTK_RS12320] and nifJ [CTK_RS10420]

248. 2-Acetolactate pyruvate-lyase (carboxylating), EC 2.2.1.6
   TPP + ALCTT ⇌ Pyruvate + 2-Hydroxyethyl-ThPP  (cytosol)
   Genes: ilvB [CTK_RS07925] and ilvN [CTK_RS07905] and ilvB [CTK_RS07910]

249. (S)-2-Aceto-2-hydroxybutanoate pyruvate-lyase (carboxylating), EC 2.2.1.6
   2-Oxobutyrate + 2-Hydroxyethyl-ThPP ⇌ TPP + 2-Aceto-2-hydroxybutanoate  (cytosol)
   Genes: ilvB [CTK_RS07925] and ilvN [CTK_RS07905] and ilvB [CTK_RS07910]

250. sulphite reductase, EC 1.8.7.1
   3 H2O + H2S + 3 Oxidizedferredoxin ⇌ 6 H+ + Sulfite + 3 Reducedferredoxin  (cytosol)
   Genes: CTK_RS03775 and CTK_RS13675